# Lipopolysaccharide biosynthesis - Acinetobacter baumannii ZW85-1
KEGG pathway abaz00540
Organism: Acinetobacter baumannii ZW85-1 (Prokaryotes > Bacteria > other Gammaproteobacteria > Acinetobacter)
Derived from the reference map by orthology, which does not show that the pathway is active here.
Class: Metabolism > Glycan biosynthesis and metabolism

Lipopolysaccharide (LPS) is the major component of the outer membrane of Gram-negative bacteria consisting of three domains: a hydrophobic anchor called lipid A, a non-repeating core oligosaccharide (OS) and a repetitive glycan polymer called O-antigen or O-polysaccharide (O-PS). The enzymes for the biosynthesis of lipid A are well conserved among Gram-negative bacterial species. The core OS connecting lipid A with O-antigen is divided into inner and outer parts. Five core types, K-12 and R1-R4, are identified in Escherichia coli, with the common inner part composed of Kdo (ketodeoxyoctulosonic acid) and Hep (heptose) residues and the outer part made of various sugar residues. O-antigen is the most variable part used for serotyping of pathogenic Escherichia coli, where about 170 types are known. All three domains are involved in toxicity, pathogenicity, antimicrobial resistance and other activities.

## KDO2-lipid A biosynthesis, Raetz pathway, LpxL-LpxM type (module M00060, partly present)
(1) UDP-N-acetyl-alpha-D-glucosamine => UDP-3-O-(3-hydroxytetradecanoyl)-N-acetylglucosamine. (3R)-3-Hydroxytetradecanoyl-[acyl-carrier protein] + UDP-N-acetyl-alpha-D-glucosamine <=> Acyl-carrier protein + UDP-3-O-(3-hydroxytetradecanoyl)-N-acetylglucosamine (R04567, EC 2.3.1.129). Catalysed by UDP-N-acetylglucosamine acyltransferase: P795_7035.
(2) UDP-3-O-(3-hydroxytetradecanoyl)-N-acetylglucosamine => UDP-3-O-(3-hydroxytetradecanoyl)-D-glucosamine. UDP-3-O-(3-hydroxytetradecanoyl)-N-acetylglucosamine + H2O <=> UDP-3-O-(3-hydroxytetradecanoyl)-D-glucosamine + Acetate (R04587, EC 3.5.1.108). Catalysed by UDP-3-O-[3-hydroxymyristoyl] N-acetylglucosamine deacetylase: P795_0765.
(3) UDP-3-O-(3-hydroxytetradecanoyl)-D-glucosamine => UDP-2,3-bis(3-hydroxytetradecanoyl)glucosamine. UDP-3-O-(3-hydroxytetradecanoyl)-D-glucosamine + (3R)-3-Hydroxytetradecanoyl-[acyl-carrier protein] <=> UDP-2,3-bis(3-hydroxytetradecanoyl)glucosamine + Acyl-carrier protein (R04550, EC 2.3.1.191). Catalysed by UDP-3-O-[3-hydroxymyristoyl] glucosamine N-acyltransferase: P795_7025.
(4) UDP-2,3-bis(3-hydroxytetradecanoyl)glucosamine => Lipid X. UDP-2,3-bis(3-hydroxytetradecanoyl)glucosamine + H2O <=> UMP + Lipid X (R04549, EC 3.6.1.54). Catalysed by UDP-2,3-diacylglucosamine hydrolase: P795_6410.
(5) UDP-2,3-bis(3-hydroxytetradecanoyl)glucosamine + Lipid X => Lipid A disaccharide. UDP-2,3-bis(3-hydroxytetradecanoyl)glucosamine + Lipid X <=> UDP + Lipid A disaccharide (R04606, EC 2.4.1.182). Catalysed by lipid-A-disaccharide synthase: P795_8920.
(6) Lipid A disaccharide => 2,3,2'3'-Tetrakis(3-hydroxytetradecanoyl)-D-glucosaminyl-1,6-beta-D-glucosamine 1,4'-bisphosphate. ATP + Lipid A disaccharide <=> ADP + 2,3,2'3'-Tetrakis(3-hydroxytetradecanoyl)-D-glucosaminyl-1,6-beta-D-glucosamine 1,4'-bisphosphate (R04657, EC 2.7.1.130). Catalysed by tetraacyldisaccharide 4'-kinase: P795_9385.
(7) 2,3,2'3'-Tetrakis(3-hydroxytetradecanoyl)-D-glucosaminyl-1,6-beta-D-glucosamine 1,4'-bisphosphate => 3-Deoxy-D-manno-octulosonyl-lipid IV(A). 2,3,2'3'-Tetrakis(3-hydroxytetradecanoyl)-D-glucosaminyl-1,6-beta-D-glucosamine 1,4'-bisphosphate + CMP-3-deoxy-D-manno-octulosonate <=> 3-Deoxy-D-manno-octulosonyl-lipid IV(A) + CMP (R04658, EC 2.4.99.12). Catalysed by 3-deoxy-D-manno-octulosonic-acid transferase: P795_0860.
(8) 3-Deoxy-D-manno-octulosonyl-lipid IV(A) => KDO2-lipid IVA. 3-Deoxy-D-manno-octulosonyl-lipid IV(A) + CMP-3-deoxy-D-manno-octulosonate <=> KDO2-lipid IVA + CMP (R05074, EC 2.4.99.13). Catalysed by 3-deoxy-D-manno-octulosonic-acid transferase: P795_0860.
(9) KDO2-lipid IVA => Lauroyl-KDO2-lipid IV(A). Dodecanoyl-[acyl-carrier protein] + KDO2-lipid IVA <=> Lauroyl-KDO2-lipid IV(A) + Acyl-carrier protein (R05146, EC 2.3.1.241). Catalysed by Kdo2-lipid IVA lauroyltransferase/acyltransferase: P795_11160, P795_15135, P795_4085.
(10) Lauroyl-KDO2-lipid IV(A) => KDO2-lipid A. Reaction R05075. No gene is listed for this step.

## Further reactions
1-Dephospho-KDO2-lipid A => 1-PEtN-KDO2-lipid A. Phosphatidylethanolamine + 1-Dephospho-KDO2-lipid A <=> Diacylglycerol + 1-PEtN-KDO2-lipid A (R12202, EC 2.7.8.43). Catalysed by lipid A ethanolaminephosphotransferase: P795_12185, P795_3380.
KDO2-lipid A => KDO2-lipid A 1-(2-aminoethyl diphosphate). Phosphatidylethanolamine + KDO2-lipid A <=> Diacylglycerol + KDO2-lipid A 1-(2-aminoethyl diphosphate) (R11555, EC 2.7.8.43). Catalysed by lipid A ethanolaminephosphotransferase: P795_12185, P795_3380.
KDO2-lipid A 1-(2-aminoethyl diphosphate) => KDO2-lipid A 1,4'-bis(2-aminoethyl diphosphate). Phosphatidylethanolamine + KDO2-lipid A 1-(2-aminoethyl diphosphate) <=> Diacylglycerol + KDO2-lipid A 1,4'-bis(2-aminoethyl diphosphate) (R11557, EC 2.7.8.43). Catalysed by lipid A ethanolaminephosphotransferase: P795_12185, P795_3380.
KDO2-lipid A => (S)-2-Hydroxymyristate-modified lipid A. KDO2-lipid A + 2-Oxoglutarate + Oxygen <=> (S)-2-Hydroxymyristate-modified lipid A + Succinate + CO2 (R12210, EC 1.14.11.-). Catalysed by beta-hydroxylase: P795_15740.
Octadecanoyl-[acyl-carrier protein] + H. pylori KDO2-lipid IVA <=> Stearoyl-KDO2-lipid IVA + Acyl-carrier protein (R12193, EC 2.3.1.-). Catalysed by Kdo2-lipid IVA lauroyltransferase/acyltransferase: P795_11160, P795_15135, P795_4085.
3-Deoxy-D-manno-octulosonyl-lipid IV(A) + CMP-3-deoxy-D-manno-octulosonate <=> Di[3-deoxy-D-manno-octulosonyl]-lipid IV(A) + CMP (R06285, EC 2.4.99.13). Catalysed by 3-deoxy-D-manno-octulosonic-acid transferase: P795_0860.
